One subsystem of unknown_taxon_SEED_model (freiburgermsu/CommScores), a genome-scale metabolic model of an organism or community that the file does not name: 19 reactions and 36 genes.
The model file names no subsystems; reactions are grouped by the subsystem or pathway that their identifiers have in BiGG, VMH, KEGG or MetaCyc, so a group may be only a fragment of its pathway.

1. phosphoenolpyruvate D arabinose 5 phosphate C 1 carboxyvinyltransferase phosphate hydrolysing 2 carboxy 2 oxoethyl forming, EC 2.5.1.55, 4.1.2.16
   H2O + Phosphoenolpyruvate + D-Arabinose5-phosphate -> Phosphate + 3-Deoxy-D-manno-octulosonate8-phosphate  (cytosol)
   Genes: CF_S4_assembly.RAST.CDS.628 or CF_S4_assembly.RAST.CDS.628_mRNA

2. 3-Deoxy-D-manno-octulosonate-8-phosphate 8-phosphohydrolase, EC 3.1.3.45
   H2O + 3-Deoxy-D-manno-octulosonate8-phosphate -> Phosphate + KDO  (cytosol)
   Genes: CF_S4_assembly.RAST.CDS.2994 or CF_S4_assembly.RAST.CDS.2994_mRNA

3. CTP:3-deoxy-D-manno-octulosonate cytidylyltransferase, EC 2.7.7.38
   CTP + KDO -> PPi + H+ + CMP-KDO  (cytosol)
   Genes: CF_S4_assembly.RAST.CDS.1684 or CF_S4_assembly.RAST.CDS.1684_mRNA

4. CMP 3 deoxy D manno oct 2 ulosonate KDO lipid IVA 3 deoxy D manno oct 2 ulosonate transferase, EC 2.4.99.13
   CMP-KDO + KDO-lipid IV(A) <-> CMP + H+ + kdo2-lipid iva  (cytosol)
   Genes: CF_S4_assembly.RAST.CDS.1962

5. Endotoxin Synthesis (lauroyl transferase), EC 2.3.1.-, 2.3.1.241
   kdo2-lipid iva + Dodecanoyl-ACP -> Lauroyl-KDO2-lipid IV(A) + ACP  (cytosol)
   Genes: (CF_S4_assembly.RAST.CDS.1543 or CF_S4_assembly.RAST.CDS.1543_mRNA) or CF_S4_assembly.RAST.CDS.1543

6. Endotoxin Synthesis (myristoyl transferase), EC 2.3.1.-
   Lauroyl-KDO2-lipid IV(A) + Myristoyl-ACP -> kdo2-lipid a + ACP  (cytosol)
   Genes: CF_S4_assembly.RAST.CDS.4440 or CF_S4_assembly.RAST.CDS.4440_mRNA

7. CMP 3 deoxy D manno oct 2 ulosonate lipid IVA 3 deoxy D manno oct 2 ulosonate transferase, EC 2.4.99.12
   CMP-KDO + Lipid IV(A) <-> CMP + H+ + KDO-lipid IV(A)  (cytosol)
   Genes: CF_S4_assembly.RAST.CDS.1962

8. D glycero beta D manno heptose 7 phosphate aldose ketose isomerase, EC 5.3.1.28
   Sedoheptulose7-phosphate <-> D-Glycero-D-manno-heptose7-phosphate  (cytosol)
   Genes: CF_S4_assembly.RAST.CDS.4126 or CF_S4_assembly.RAST.CDS.4126_mRNA

9. ATP D glycero beta D manno heptose 7 phosphate 1 phosphotransferase, EC 2.7.1.167
   ATP + D-Glycero-D-manno-heptose7-phosphate -> ADP + H+ + D-Glycero-D-manno-heptose1-7-bisphosphate  (cytosol)
   Genes: CF_S4_assembly.RAST.CDS.2558 or CF_S4_assembly.RAST.CDS.2558

10. D glycero beta D manno heptose 1 7 bisphosphate 7 phosphohydrolase, EC 3.1.3.82
   H2O + D-Glycero-D-manno-heptose1-7-bisphosphate -> Phosphate + D-Glycero-D-manno-heptose1-phosphate  (cytosol)
   Genes: CF_S4_assembly.RAST.CDS.2230 or CF_S4_assembly.RAST.CDS.2230_mRNA

11. ATP D glycero beta D manno heptose 1 phosphate adenylyltransferase, EC 2.7.7.70
   ATP + D-Glycero-D-manno-heptose1-phosphate -> PPi + ADP-D-glycero-D-manno-heptose  (cytosol)
   Genes: CF_S4_assembly.RAST.CDS.2558 or CF_S4_assembly.RAST.CDS.2558

12. ADP-D-glycero-D-manno-heptose 6-epimerase, EC 5.1.3.20
   ADP-D-glycero-D-manno-heptose <-> ADP-L-glycero-D-manno-heptose  (cytosol)
   Genes: CF_S4_assembly.RAST.CDS.1969 or CF_S4_assembly.RAST.CDS.1969_mRNA

13. 3 Hydroxytetradecanoly acyl carrier protein UDP N acetyl glucosamine 3 O 3 hydroxytetradecanoyltransferase, EC 2.3.1.129
   UDP-N-acetylglucosamine + H+ + HMA -> UDP-3-O-(beta-hydroxymyristoyl)-N-acetylglucosamine + ACP  (cytosol)
   Genes: (CF_S4_assembly.RAST.CDS.1473 or CF_S4_assembly.RAST.CDS.1473_mRNA or CF_S4_assembly.RAST.CDS.2109 or CF_S4_assembly.RAST.CDS.2109_mRNA or CF_S4_assembly.RAST.CDS.2110 or CF_S4_assembly.RAST.CDS.2110_mRNA) and (CF_S4_assembly.RAST.CDS.2251 or CF_S4_assembly.RAST.CDS.2251_mRNA or CF_S4_assembly.RAST.CDS.504 or CF_S4_assembly.RAST.CDS.504_mRNA)

14. UDP 3 O 3R 3 hydroxymyristoyl N acetylglucosamine amidohydrolase, EC 3.5.1.108
   H2O + UDP-3-O-(beta-hydroxymyristoyl)-N-acetylglucosamine <-> Acetate + UDP-3-O-(beta-hydroxymyristoyl)-D-glucosamine  (cytosol)
   Genes: CF_S4_assembly.RAST.CDS.2334

15. 3R 3 hydroxymyristoyl acyl carrier protein UDP 3 O 3R 3 hydroxymyristoyl alpha D glucosamine N acetyltransferase, EC 2.3.1.191
   UDP-3-O-(beta-hydroxymyristoyl)-D-glucosamine + HMA -> UDP-2,3-bis(3-hydroxytetradecanoyl)glucosamine + ACP  (cytosol)
   Genes: CF_S4_assembly.RAST.CDS.2253

16. UDP 2 3 bis3 hydroxytetradecanoylglucosamine 2 3 bis 3 hydroxytetradecanoyl alpha D glucosaminyl 1 phosphate 2 3 bis3 hydroxytetradecanoyl glucosaminyltransferase, EC 2.4.1.182
   UDP-2,3-bis(3-hydroxytetradecanoyl)glucosamine + Lipid X <-> UDP + Lipid A disaccharide  (cytosol)
   Genes: CF_S4_assembly.RAST.CDS.2250 or CF_S4_assembly.RAST.CDS.2250_mRNA

17. ATP 2 3 2 3 tetrakis3 hydroxytetradecanoyl D glucosaminyl beta D 1 6 glucosaminyl alpha phosphate 4 O phosphotransferase, EC 2.7.1.130
   ATP + Lipid A disaccharide -> ADP + H+ + Lipid IV(A)  (cytosol)
   Genes: CF_S4_assembly.RAST.CDS.1687 or CF_S4_assembly.RAST.CDS.1687_mRNA

18. UDP 2 3 bis3R 3 hydroxymyristoyl alpha D glucosamine 2 3 bis3R 3 hydroxymyristoyl beta D glucosaminyl 1 phosphate phosphohydrolase, EC 3.6.1.54
   H2O + UDP-2,3-bis(3-hydroxytetradecanoyl)glucosamine -> 2 H+ + UMP + Lipid X  (cytosol)
   Genes: CF_S4_assembly.RAST.CDS.1254 or CF_S4_assembly.RAST.CDS.1254_mRNA

19. D-glycero-alpha-D-manno-heptose 7-phosphate aldose-ketose-isomerase, EC 5.3.1.28
   Sedoheptulose7-phosphate <-> (5R)-5-[(1R)-1-hydroxy-2-(phosphonatooxy)ethyl]-alpha-D-lyxopyranose  (cytosol)
   Genes: CF_S4_assembly.RAST.CDS.4126 or CF_S4_assembly.RAST.CDS.4126_mRNA

Genes: CF_S4_assembly.RAST.CDS.1687, CF_S4_assembly.RAST.CDS.1687_mRNA, CF_S4_assembly.RAST.CDS.628, CF_S4_assembly.RAST.CDS.628_mRNA, CF_S4_assembly.RAST.CDS.2558, CF_S4_assembly.RAST.CDS.2994, CF_S4_assembly.RAST.CDS.2994_mRNA, CF_S4_assembly.RAST.CDS.2230, CF_S4_assembly.RAST.CDS.2230_mRNA, CF_S4_assembly.RAST.CDS.2250, CF_S4_assembly.RAST.CDS.2250_mRNA, CF_S4_assembly.RAST.CDS.4440, CF_S4_assembly.RAST.CDS.4440_mRNA, CF_S4_assembly.RAST.CDS.2253, CF_S4_assembly.RAST.CDS.4126, CF_S4_assembly.RAST.CDS.4126_mRNA, CF_S4_assembly.RAST.CDS.2334, CF_S4_assembly.RAST.CDS.1684, CF_S4_assembly.RAST.CDS.1684_mRNA, CF_S4_assembly.RAST.CDS.1543, CF_S4_assembly.RAST.CDS.1543_mRNA, CF_S4_assembly.RAST.CDS.1962, CF_S4_assembly.RAST.CDS.1473, CF_S4_assembly.RAST.CDS.1473_mRNA, CF_S4_assembly.RAST.CDS.2109, CF_S4_assembly.RAST.CDS.2109_mRNA, CF_S4_assembly.RAST.CDS.2110, CF_S4_assembly.RAST.CDS.2110_mRNA, CF_S4_assembly.RAST.CDS.2251, CF_S4_assembly.RAST.CDS.2251_mRNA, CF_S4_assembly.RAST.CDS.504, CF_S4_assembly.RAST.CDS.504_mRNA, CF_S4_assembly.RAST.CDS.1254, CF_S4_assembly.RAST.CDS.1254_mRNA, CF_S4_assembly.RAST.CDS.1969, CF_S4_assembly.RAST.CDS.1969_mRNA

Subsystem: Lipopolysaccharide biosynthesis